One subsystem of 936548.0 (lanl/friendlyNets), a genome-scale metabolic model of Actinomyces sp. ICM47: 19 reactions and 18 genes.
The model file names no subsystems; reactions are grouped by the subsystem or pathway that their identifiers have in BiGG, VMH, KEGG or MetaCyc, so a group may be only a fragment of its pathway.

reaction | equation | compartment | EC | gene rule | PMID
ATP:L-aspartate 4-phosphotransferase | ATP + L-Aspartate <=> 4-Phospho-L-aspartate + ADP | cytosol | 2.7.2.4 | EJG14606.1 | -
L-Aspartate-4-semialdehyde:NADP+ oxidoreductase (phosphorylating) | NADPH + H+ + 4-Phospho-L-aspartate => NADP + Phosphate + L-Aspartate4-semialdehyde | cytosol | 1.2.1.11 | EJG14615.1 | -
L-Homoserine:NAD+ oxidoreductase | L-Homoserine + NAD <=> NADH + H+ + L-Aspartate4-semialdehyde | cytosol | 1.1.1.3 | EJG15352.1 | -
L-Homoserine:NADP+ oxidoreductase | NADP + L-Homoserine <=> NADPH + H+ + L-Aspartate4-semialdehyde | cytosol | 1.1.1.3 | EJG15352.1 | -
ATP:(R)-glycerate 3-phosphotransferase | Glycerate + ATP => 3-Phosphoglycerate + ADP + H+ | cytosol | 2.7.1.31 | EJG14798.1 | -
3-Phospho-D-glycerate:NAD+ 2-oxidoreductase | NAD + 3-Phosphoglycerate <=> 3-Phosphonooxypyruvate + NADH + H+ | cytosol | 1.1.1.95 | EJG14655.1 | -
3-Phosphoserine:2-oxoglutarate aminotransferase | 2-Oxoglutarate + phosphoserine <=> L-Glutamate + 3-Phosphonooxypyruvate | cytosol | 2.6.1.52 | EJG14840.1 | -
ATP:L-homoserine O-phosphotransferase | ATP + L-Homoserine => O-Phospho-L-homoserine + ADP + H+ | cytosol | 2.7.1.39 | EJG15381.1 | -
O-phospho-L-homoserine phosphate-lyase (adding water;L-threonine-forming) | H2O + O-Phospho-L-homoserine => Phosphate + L-Threonine | cytosol | 4.2.3.1, 4.2.99.2 | EJG15473.1 | -
L-threonine ammonia-lyase (2-oxobutanoate-forming) | L-Threonine => 2-Oxobutyrate + NH3 | cytosol | 4.3.1.19 | EJG14568.1 | -
L-threonine acetaldehyde-lyase (glycine-forming) | L-Threonine <=> Glycine + Acetaldehyde | cytosol | 4.1.2.5 | EJG14156.1 | -
5,10-Methylenetetrahydrofolate:glycine hydroxymethyltransferase | H2O + Glycine + 5-10-Methylenetetrahydrofolate <=> Tetrahydrofolate + L-Serine | cytosol | 2.1.2.1 | EJG14139.1 | -
L-serine ammonia-lyase | L-Serine => NH3 + Pyruvate | cytosol | 4.2.1.13, 4.3.1.17, 4.3.1.19 | EJG14568.1 or (EJG15427.1 and EJG15427.1) | -
L-serine hydro-lyase [adding 1-C-(indol-3-yl)glycerol 3-phosphate; L-tryptophan and glyceraldehyde-3-phosphate-forming] | L-Serine + Indoleglycerol phosphate => H2O + L-Tryptophan + Glyceraldehyde3-phosphate | cytosol | 4.2.1.20 | EJG14943.1 and EJG14939.1 | -
L-serine hydro-lyase (adding homocysteine; L-cystathionine-forming) | L-Serine + Homocysteine => H2O + (2R)-2-azaniumyl-4-{[(2R)-2-azaniumyl-2-carboxylatoethyl]sulfanyl}butanoate | cytosol | 4.2.1.22 | - | -
L-Allothreonine acetaldehyde-lyase | L-Allothreonine <=> Glycine + Acetaldehyde | cytosol | 4.1.2.48, 4.1.2.49, 4.1.2.5 | EJG14156.1 | -
O-phospho-L-serine phosphohydrolase | phosphoserine + H2O => Phosphate + L-Serine | cytosol | 3.1.3.3 | EJG14486.1 or EJG14260.1 | -
L-cystathionine cysteine-lyase (deaminating; 2-oxobutanoate-forming) | Cystathionine + H2O => NH3 + L-Cysteine + 2-Oxobutyrate | cytosol | 4.4.1.1 | EJG15955.1 | -
choline dehydrogenase | NAD + Choline <=> Betaine aldehyde + NADH + H+ | cytosol | 1.1.1.1 | EJG15874.1 | -

Genes: EJG14568.1, EJG15427.1, EJG14606.1, EJG14798.1, EJG14139.1, EJG15352.1, EJG14615.1, EJG15381.1, EJG14486.1, EJG14260.1, EJG15473.1, EJG14655.1, EJG15955.1, EJG14156.1, EJG15874.1, EJG14943.1, EJG14939.1, EJG14840.1

Subsystem: Glycine, serine and threonine metabolism